Folate biosynthesis in an organism or community that the file does not name
Subsystem of bin13.mdl (vicru93/Community-scale-metabolic-modelling-in-AD), a genome-scale metabolic model of an organism or community that the file does not name. It holds 4 reactions and 8 genes.
The model file names no subsystems; reactions are grouped by the subsystem or pathway that their identifiers have in BiGG, VMH, KEGG or MetaCyc, so a group may be only a fragment of its pathway.

reaction | equation | compartment | EC | gene rule | PMID
2,5-Diaminopyrimidine nucleoside triphosphate mutase | 2,5-Diaminopyrimidine nucleoside triphosphate ⇌ 2,5-Diamino-6-(5'-triphosphoryl-3',4'-trihydroxy-2'-oxopentyl)- amino-4-oxopyrimidine | cytosol | 3.5.4.16 | bin13.fa_assembly.RAST.CDS.765_mRNA and bin13.fa_assembly.RAST.CDS.892 and bin13.fa_assembly.RAST.CDS.1668_mRNA and bin13.fa_assembly.RAST.CDS.1668 and bin13.fa_assembly.RAST.CDS.765 and bin13.fa_assembly.RAST.CDS.892_mRNA | -
2-Amino-4-hydroxy-6-(erythro-1,2,3-trihydroxypropyl) dihydropteridine triphosphate hydrolase | 2,5-Diamino-6-(5'-triphosphoryl-3',4'-trihydroxy-2'-oxopentyl)- amino-4-oxopyrimidine → H2O + 7,8-Dihydroneopterin 3'-triphosphate | cytosol | 3.5.4.16 | bin13.fa_assembly.RAST.CDS.676 | -
7,8-dihydropteroate:L-glutamate ligase (ADP-forming) | ATP + L-Glutamate + Dihydropteroate → ADP + Phosphate + H+ + Dihydrofolate | cytosol | 6.3.2.17, 6.3.2.12 | bin13.fa_assembly.RAST.CDS.61 | -
Tetrahydrofolate:L-glutamate gamma-ligase (ADP-forming) | ATP + L-Glutamate + Tetrahydrofolate → ADP + Phosphate + H+ + THF-L-glutamate | cytosol | 6.3.2.17 | bin13.fa_assembly.RAST.CDS.61 | -